Methionine and cysteine metabolism in Escherichia coli 8 0566
Subsystem of AGORA2 Escherichia coli 8 0566, a genome-scale metabolic model of Escherichia coli 8 0566, version 2.01. It holds 29 reactions and 37 genes.

1. homoserine O-succinyltransferase, EC 2.3.1.46
   L-homoserine + Succinyl-CoA → Coenzyme A + O-Succinyl-L-homoserine  (cytosol)
   Genes: 1005462.3.4218.peg

2. O-succinylhomoserine lyase reversible, EC 4.2.99.9
   L-cysteine + O-Succinyl-L-homoserine ⇌ L-cystathionine + proton + Succinate  (cytosol)
   Genes: BE82_RS02240 or WP_001295694.1

3. cystathionine b-lyase, EC 4.4.1.8
   L-cystathionine + Water → L-homocysteine + Ammonium + Pyruvate  (cytosol)
   Genes: BE82_RS06815

4. Adenosylhomocysteinase, EC 3.3.1.1
   S-Adenosyl-L-homocysteine + Water ⇌ Adenosine + L-homocysteine  (cytosol)
   Genes: WP_000891621.1

5. Cystathionine Beta-Synthase, EC 4.2.1.22
   L-homocysteine + L-serine → L-cystathionine + Water  (cytosol)
   Genes: 1005462.3.2504_5.peg or 1005462.3.2512_7.peg

6. Methionine Synthase, EC 2.1.1.13
   5-Methyltetrahydrofolate + L-homocysteine → proton + L-methionine + 5,6,7,8-Tetrahydrofolate  (cytosol)
   Genes: 1005462.3.4225.peg

7. Methionine Adenosyltransferase, EC 2.5.1.6
   ATP + Water + L-methionine → S-Adenosyl-L-methionine + hydrogenphosphate + Diphosphate  (cytosol)
   Genes: BE82_RS07180

8. Methyltransferase, EC 2.1.1.-
   5 Methyltetrahydropteroyltri L glutamate + S-Adenosyl-L-homocysteine + proton ⇌ S-Adenosyl-L-methionine + Tetrahydropteroyltri L glutamate  (cytosol)
   Genes: WP_000153907.1 or BE82_RS02760

9. S-adenosyl-L-methionine:(S)-coclaurine-N-methyltransferase
   S-Adenosyl-L-methionine + (S)-Coclaurine ⇌ S-Adenosyl-L-homocysteine + proton + (S)-N-Methylcoclaurine  (cytosol)
   Genes: BE82_RS14315 or WP_001286597.1

10. S-adenosylhomocysteine nucleosidase reversible, EC 3.2.2.9
   S-Adenosyl-L-homocysteine + Water ⇌ Adenine + S-Ribosyl-L-homocysteine  (cytosol)
   Genes: BE82_RS20550 and BE82_RS20550

11. S-ribosylhomocysteine cleavage enzyme, EC 4.4.1.21
   S-Ribosyl-L-homocysteine → 4,5-dihydroxy-2,3-pentanedione + L-homocysteine  (cytosol)
   Genes: BE82_RS08370 or WP_001130211.1

12. 5 methyltetrahydropteroyltriglutamate homocysteine S methyltransferase, EC 2.1.1.14
   5 Methyltetrahydropteroyltri L glutamate + L-homocysteine → L-methionine + Tetrahydropteroyltri L glutamate  (cytosol)
   Genes: 1005462.3.4034_18.peg

13. methionine g lyase, EC 4.4.1.11
   Water + L-methionine → 2-Oxobutanoate + Methanethiol + Ammonium  (cytosol)
   Genes: BE82_RS12455

14. O-succinylhomoserine lyase (elimination), reversible, EC 4.2.99.9
   Water + O-Succinyl-L-homoserine ⇌ 2-Oxobutanoate + proton + Ammonium + Succinate  (cytosol)
   Genes: BE82_RS02240 or WP_001295694.1

15. L-methionine methanethiol-lyase
   L-methionine ⇌ 2-Aminobut-2-enoate + Methanethiol  (cytosol)
   Genes: BE82_RS12455

16. L-methionine-S-oxide reductase, reversible, EC 1.8.4.13, 1.8.4.14
   L-Methionine Sulfoxide + Reduced thioredoxin ⇌ Water + L-methionine + Oxidized thioredoxin  (cytosol)
   Genes: BE82_RS00875

17. cysteine synthase (Thiosulfate), EC 2.5.1.47
   O-Acetyl-L-serine + Reduced thioredoxin + thiosulfate(2-) ⇌ Acetate + L-cysteine + proton + Sulfite + Oxidized thioredoxin  (cytosol)
   Genes: BE82_RS09840

18. Cysteine Desulfhydrase, EC 4.4.1.1
   L-cysteine + Water → Hydrogen sulfide + Ammonium + Pyruvate  (cytosol)
   Genes: BE82_RS06815

19. cysteine synthase, EC 2.5.1.47
   O-Acetyl-L-serine + Hydrogen sulfide → Acetate + L-cysteine + proton  (cytosol)
   Genes: 1005462.3.2504_5.peg or 1005462.3.2512_7.peg

20. O-Acetyl-L-homoserine succinate-lyase (adding cysteine), EC 2.5.1.48
   O-Acetyl-L-homoserine + L-cysteine → Acetate + L-cystathionine + proton  (cytosol)
   Genes: 1005462.3.4152.peg

21. 3-sulfolactate bisulfite-lyase
   3-Sulfolactate ⇌ proton + Pyruvate + Sulfite  (cytosol)
   Genes: BE82_RS13735 or WP_001237796.1

22. 3-Mercaptopyruvate:Cyanide Sulfurtransferase, EC 2.8.1.2
   3-mercaptopyruvate + Sulfite → Pyruvate + thiosulfate(2-)  (cytosol)
   Genes: BE82_RS17685 or WP_000951213.1

23. S-adenosyl-L-methionine:S-adenosyl-L-methionine 3-amino-3-carboxypropyltransferase
   3 S-Adenosyl-L-methionine ⇌ 3 5-Methylthioadenosine + 4 proton + Nicotianamine  (cytosol)
   Genes: BE82_RS09840

24. 3-Mercaptolactate:NAD+ Oxidoreductase, EC 1.1.1.27
   3-Mercaptolactate + Nicotinamide adenine dinucleotide ⇌ proton + 3-mercaptopyruvate + Nicotinamide adenine dinucleotide - reduced  (cytosol)
   Genes: BE82_RS21445 or BE82_RS03890

25. 3-Mercaptopyruvate Sulfurtransferase, EC 2.8.1.2
   hydrogen cyanide + 3-mercaptopyruvate → proton + Pyruvate + thiocyanate  (cytosol)
   Genes: BE82_RS17685 or WP_000951213.1

26. RE3009C
   Phosphoadenosine phosphosulfate + Reduced thioredoxin → 2 proton + adenosine 3,5-bismonophosphate(4-) + Sulfite + Oxidized thioredoxin  (cytosol)
   Genes: (BE82_RS08035 and unknown gene) or (WP_000213028.1 or WP_000526503.1)

27. Serine acetyltransferase (EC 2.3.1.30)
   Acetyl-CoA + L-serine → O-Acetyl-L-serine + Coenzyme A  (cytosol)
   Genes: 1005462.3.375_4.peg or 1005462.3.3808_1.peg

28. 2-keto-4-methylthiobutyrate transamination, EC 2.6.1.5, 2.6.1.57
   2-keto-4-methylthiobutyrate + L-glutamate → 2-Oxoglutarate + L-methionine  (cytosol)
   Genes: BE82_RS18505

29. L-Serine Ammonia-Lyase Ec:4.3.1.17
   L-serine → Ammonium + Pyruvate  (cytosol)
   Genes: WP_000624298.1 or ((BE82_RS07860 or BE82_RS06330 or BE82_RS12955) and (BE82_RS12955 or BE82_RS06330 or BE82_RS07860))

Genes: WP_000153907.1, BE82_RS02760, WP_000891621.1, BE82_RS20550, BE82_RS14315, WP_001286597.1, BE82_RS09840, BE82_RS06815, 1005462.3.2504_5.peg, 1005462.3.2512_7.peg, BE82_RS17685, WP_000951213.1, 1005462.3.4218.peg, BE82_RS21445, BE82_RS03890, BE82_RS07180, 1005462.3.4152.peg, BE82_RS12455, 1005462.3.4225.peg, BE82_RS00875, 1005462.3.4034_18.peg, BE82_RS08035, WP_000213028.1, WP_000526503.1, BE82_RS08370, WP_001130211.1, 1005462.3.375_4.peg, 1005462.3.3808_1.peg, BE82_RS02240, WP_001295694.1, BE82_RS13735, WP_001237796.1, BE82_RS18505, WP_000624298.1, BE82_RS07860, BE82_RS06330, BE82_RS12955